De Novo Triacylglycerol Biosynthesis TG(20:0/a-21:0/16:0) (SMP0159799)

Organism: Bos taurus
Category: Metabolite Pathway / Metabolic
Propagated by homology from SMP0034017

Description
A triglyceride (TG, triacylglycerol, TAG, or triacylglyceride) is an ester derived from glycerol and three fatty acids. Triglycerides are the main constituents of body fat in humans and other animals, as well as vegetable fat. They are also present in the blood to enable the bidirectional transference of adipose fat and blood glucose from the liver, and are a major component of human skin oils. (Wikipedia) De novo biosynthesis of triglycerides is also known as the phosphatidic acid pathway, and it is mainly associated with the liver and adipose tissue. All membrane-localized enzymes are coloured dark green in the image. First, dihydroxyacetone phosphate (or glycerone phosphate) from glycolysis is used by the cytosolic enzyme glycerol-3-phosphate dehydrogenase [NAD(+)] to synthesize sn-glycerol 3-phosphate. Second, the mitochondrial outer membrane enzyme glycerol-3-phosphate acyltransferase esterifies an acyl-group to the sn-1 position of sn-glycerol 3-phosphate to form 1-acyl-sn-glycerol 3-phosphate (lysophosphatidic acid or LPA). The next three steps are localized to the endoplasmic reticulum membrane. The enzyme 1-acyl-sn-glycerol-3-phosphate acyltransferase converts LPA into phosphatidic acid (1,2-diacyl-sn-glycerol 3-phosphate) by esterifying an acyl-group to the sn-2 position of the glycerol backbone. Next, magnesium-dependent phosphatidate phosphatase catalyzes the conversion of phosphatidic acid into diacylglycerol. Last, the enzyme diacylglycerol O-acyltransferase synthesizes triacylglycerol from diacylglycerol and a fatty acyl-CoA.

Reactions among these elements
1. Dihydroxyacetone phosphate + NADH => Glycerol 3-phosphate + NAD; enzyme: Glycerol-3-phosphate dehydrogenase [NAD(+)], cytoplasmic (GPD1)
2. Eicosanoyl-CoA + Glycerol 3-phosphate => Coenzyme A + LysoPA(20:0/0:0); enzyme: Glycerol-3-phosphate acyltransferase (GNPAT)
3. LysoPA(20:0/0:0) + Anteisoheneicosanoyl-CoA => Coenzyme A + PA(20:0/a-21:0); enzyme: 1-Acyl-sn-glycerol-3-phosphate acyltransferase (AGPAT1)
4. PA(20:0/a-21:0) + Water => DG(20:0/a-21:0/0:0) + Phosphate; enzyme: Phosphatidate phosphatase

Proteins
Glycerol-3-phosphate dehydrogenase [NAD(+)], cytoplasmic (GPD1, Q5EA88)

Metabolites
Anteisoheneicosanoyl-CoA; Coenzyme A; DG(20:0/a-21:0/0:0); Dihydroxyacetone phosphate; Eicosanoyl-CoA; Glycerol 3-phosphate; Hydrogen Ion; LysoPA(20:0/0:0); NAD; NADH; PA(20:0/a-21:0); Phosphate; TG(20:0/a-21:0/16:0); Water

References
PMID 16305752, PMID 16276094, PMID 11860120, PMID 19393038, PMID 11827942, PMID 12077321